Glycerophospholipid metabolism in Clostridium ramosum VPI 0427 DSM 1402 (part 1 of 2)
Subsystem of AGORA2 Clostridium ramosum VPI 0427 DSM 1402, a genome-scale metabolic model of Clostridium ramosum VPI 0427 DSM 1402, version 2.01. It holds 165 reactions and 20 genes.

1. 14-methyl-hexa-decanoyl-ACP[acyl-carrier-protein] transferase, EC 2.3.1.180
   14-methyl-hexa-decanoyl-ACP + CoA <-> acyl carrier protein + fa12coa,Anteiso-C17:0 CoA Anteisoheptadecanoyl-CoA  (cytosol)
   Genes: 445974.6.peg.2746
   MetaNetX MNXR53361

2. 2-methylbutanoyl-CoA[acyl-carrier-protein] transferase, EC 2.3.1.180
   2-methylbutanoyl-CoA(4-) + acyl carrier protein <-> 2-methylbutanoyl-ACP,2-methylbutyryl-ACP + CoA  (cytosol)
   Genes: 445974.6.peg.2746
   MetaNetX MNXR53357

3. 12-methyl-tetra-decanoyl-ACP[acyl-carrier-protein] transferase, EC 2.3.1.180
   12-methyl-tetra-decanoyl-ACP + CoA <-> acyl carrier protein + fa4coa,Anteiso-C15:0 CoA Anteisopentadecanoyl-CoA  (cytosol)
   Genes: 445974.6.peg.2746
   MetaNetX MNXR53360

4. 2-methylpropionyl-CoA[acyl-carrier-protein] transferase, EC 2.3.1.180
   acyl carrier protein + isobutyryl-CoA(4-) <-> 2-methylpropionyl-ACP,isobutyryl-ACP + CoA  (cytosol)
   Genes: 445974.6.peg.2746
   MetaNetX MNXR53359

5. 14-methyl-pentadecanoyl-ACP[acyl-carrier-protein] transferase, EC 2.3.1.180
   14-methyl-pentadecanoyl-ACP + CoA <-> acyl carrier protein + fa6coa,Iso-C16:0 CoA Isohexadecanoyl-CoA  (cytosol)
   Genes: 445974.6.peg.2746
   MetaNetX MNXR53365

6. 15-methyl-hexa-decanoyl-ACP[acyl-carrier-protein] transferase, EC 2.3.1.180
   15-methyl-hexa-decanoyl-ACP + CoA <-> acyl carrier protein + fa11coa, Iso-C17:0 CoA Isoheptadecanoyl-CoA  (cytosol)
   Genes: 445974.6.peg.2746
   MetaNetX MNXR53363

7. 13-methyl-tetra-decanoyl-ACP[acyl-carrier-protein] transferase, EC 2.3.1.180
   13-methyl-tetra-decanoyl-ACP + CoA <-> acyl carrier protein + fa3coa,Iso-C15:0 CoA Isopentadecanoyl-CoA  (cytosol)
   Genes: 445974.6.peg.2746
   MetaNetX MNXR53362

8. 12-methyl-tridecanoyl-ACP[acyl-carrier-protein] transferase, EC 2.3.1.180
   12-methyl-tridecanoyl-ACP + CoA <-> acyl carrier protein + fa1coa,Iso-C14:0 CoA Isotetradecanoyl-CoA  (cytosol)
   Genes: 445974.6.peg.2746
   MetaNetX MNXR53364

9. 3-methylbutanoyl-CoA[acyl-carrier-protein] transferase, EC 2.3.1.180
   acyl carrier protein + Isovaleryl-CoA <-> 3-methylbutanoyl-ACP,isovaleryl-ACP + CoA  (cytosol)
   Genes: 445974.6.peg.2746
   MetaNetX MNXR53358

10. hexadecanoyl-ACP[acyl-carrier-protein] transferase, EC 2.3.1.180
   CoA + Palmitoyl-ACP (n-C16:0ACP) <-> acyl carrier protein + Palmitoyl-CoA (n-C16:0CoA)  (cytosol)
   Genes: 445974.6.peg.2746
   MetaNetX MNXR78083

11. stearyl-ACP[acyl-carrier-protein] transferase, EC 2.3.1.180
   CoA + Octadecanoyl-ACP (n-C18:0ACP) <-> acyl carrier protein + Stearoyl-CoA (n-C18:0CoA)  (cytosol)
   Genes: 445974.6.peg.2746
   MetaNetX MNXR53368

12. tetradecanoyl-ACP[acyl-carrier-protein] transferase, EC 2.3.1.180
   CoA + Myristoyl-ACP (n-C14:0ACP) <-> acyl carrier protein + Tetradecanoyl-CoA (n-C14:0CoA)  (cytosol)
   Genes: 445974.6.peg.2746
   MetaNetX MNXR53366

13. myristoyl-1-acylglycerol-3-phosphate O-acyltransferase, EC 2.3.1.51
   1-tetradecanoyl-sn-glycerol 3-phosphate + Tetradecanoyl-CoA (n-C14:0CoA) -> CoA + 1,2-ditetradecanoyl-sn-glycerol 3-phosphate  (cytosol)
   Genes: 445974.6.peg.2085
   MetaNetX MNXR94333

14. CDP-diacylglycerol synthetase (n-C14:0), EC 2.7.7.41
   CTP + H+ + 1,2-ditetradecanoyl-sn-glycerol 3-phosphate -> CDP-1,2-ditetradecanoylglycerol + Diphosphate  (cytosol)
   Genes: 445974.6.peg.2342
   MetaNetX MNXR82152

15. Phosphatidylglycerol synthase (n-C14:0), EC 2.7.8.5
   CDP-1,2-ditetradecanoylglycerol + Glycerol 3-phosphate -> CMP + H+ + Phosphatidylglycerophosphate (ditetradecanoyl, n-C14:0)  (cytosol)
   Genes: 445974.6.peg.178 or 445974.6.peg.28
   MetaNetX MNXR69693

16. phosphatidylglycerol phosphate phosphatase (n-C14:0), EC 3.1.3.27
   H2O + Phosphatidylglycerophosphate (ditetradecanoyl, n-C14:0) -> Phosphatidylglycerol (ditetradecanoyl, n-C14:0) + phosphate  (cytosol)
   Genes: 445974.6.peg.2981 or 445974.6.peg.567
   MetaNetX MNXR94243

17. myristoyl-cardiolipin synthase, EC 2.7.8.-
   2 Phosphatidylglycerol (ditetradecanoyl, n-C14:0) <-> cardiolipin (tetratetradecanoyl, n-C14:0) + Glycerol  (cytosol)
   Genes: 445974.6.peg.2784
   MetaNetX MNXR94338

18. palmitoyl-cardiolipin synthase, EC 2.7.8.-
   2 Phosphatidylglycerol (dihexadecanoyl, n-C16:0) <-> cardiolipin (tetrahexadecanoyl, n-C16:0) + Glycerol  (cytosol)
   Genes: 445974.6.peg.2784
   MetaNetX MNXR80553

19. stearoyl-cardiolipin synthase, EC 2.7.8.-
   2 Phosphatidylglycerol (dioctadecanoyl, n-C18:0) <-> cardiolipin (tetraoctadecanoyl, n-C18:0) + Glycerol  (cytosol)
   Genes: 445974.6.peg.2784
   MetaNetX MNXR80555

20. anteisopentadecanoyl-cardiolipin synthase, EC 2.7.8.-
   2 Phosphatidylglycerol (12-methyl-tetradecanoyl, anteiso-C15) <-> cardiolipin (12-methyl-tetradecanoyl, anteiso-C15) + Glycerol  (cytosol)
   Genes: 445974.6.peg.2784
   MetaNetX MNXR80560

21. anteisoheptadecanoyl-cardiolipin synthase, EC 2.7.8.-
   2 Phosphatidylglycerol (14-methyl-hexadecanoyl, anteiso-C17) <-> cardiolipin (14-methyl-hexadecanoyl, anteiso-C17) + Glycerol  (cytosol)
   Genes: 445974.6.peg.2784
   MetaNetX MNXR80557

22. isotetradecanoyl-cardiolipin synthase, EC 2.7.8.-
   2 Phosphatidylglycerol (12-methyltridecanoyl, iso-C14) <-> cardiolipin (12-methyl-tridecanoyl, iso-C14) + Glycerol  (cytosol)
   Genes: 445974.6.peg.2784
   MetaNetX MNXR80558

23. isopentadecanoyl-cardiolipin synthase, EC 2.7.8.-
   2 Phosphatidylglycerol (13-methyltetradecanoyl, iso-C15) <-> cardiolipin (13-methyl-tetradecanoyl, iso-C15) + Glycerol  (cytosol)
   Genes: 445974.6.peg.2784
   MetaNetX MNXR80559

24. isohexadecanoyl-cardiolipin synthase, EC 2.7.8.-
   2 Phosphatidylglycerol (14-methylpentadecanoyl, iso-C16) <-> cardiolipin (14-methyl-pentadecanoyl, iso-C16) + Glycerol  (cytosol)
   Genes: 445974.6.peg.2784
   MetaNetX MNXR80561

25. isoheptadecanoyl-cardiolipin synthase, EC 2.7.8.-
   2 Phosphatidylglycerol (15-methyl-hexadecanoyl, iso-C17) <-> cardiolipin (15-methyl-hexadecanoyl, iso-C17) + Glycerol  (cytosol)
   Genes: 445974.6.peg.2784
   MetaNetX MNXR80556

26. Glycerol Kinase, EC 2.7.1.30
   ATP + Glycerol -> ADP + Glycerol 3-phosphate + H+  (cytosol)
   Genes: 445974.6.peg.992
   Rhea 21647; KEGG R00847; MetaNetX MNXR100348

27. glycerol-3-phosphate acyltransferase (C12:0), EC 2.3.1.15
   Dodecanoyl-ACP (n-C12:0ACP) + Glycerol 3-phosphate -> 1-acyl-sn-glycerol 3-phosphate(2-) + acyl carrier protein  (cytosol)
   Genes: 445974.6.peg.1367 and 445974.6.peg.2428
   MetaNetX MNXR55513

28. 1-tetradecanoyl-sn-glycerol 3-phosphate O-acyltransferase (n-C12:0), EC 2.3.1.51
   1-acyl-sn-glycerol 3-phosphate(2-) + Dodecanoyl-ACP (n-C12:0ACP) -> acyl carrier protein + 1,2-didodecanoyl-sn-glycerol 3-phosphate  (cytosol)
   Genes: 445974.6.peg.2085
   MetaNetX MNXR68311

29. CDP-diacylglycerol synthetase (n-C12:0), EC 2.7.7.41
   CTP + H+ + 1,2-didodecanoyl-sn-glycerol 3-phosphate -> CDP-1,2-didodecanoylglycerol + Diphosphate  (cytosol)
   Genes: 445974.6.peg.2342
   MetaNetX MNXR68647

30. Phosphatidylglycerol synthase (n-C12:0), EC 2.7.8.5
   CDP-1,2-didodecanoylglycerol + Glycerol 3-phosphate -> CMP + H+ + Phosphatidylglycerophosphate (didodecanoyl, n-C12:0)  (cytosol)
   Genes: 445974.6.peg.178 or 445974.6.peg.28
   MetaNetX MNXR69692

31. phosphatidylglycerol phosphate phosphatase (n-C14:0), EC 3.1.3.27
   H2O + Phosphatidylglycerophosphate (didodecanoyl, n-C12:0) -> Phosphatidylglycerol (didodecanoyl, n-C12:0) + phosphate  (cytosol)
   Genes: 445974.6.peg.2981 or 445974.6.peg.567
   MetaNetX MNXR69680

32. Phosphatidylserine syntase (n-C12:0), EC 2.7.8.8
   CDP-1,2-didodecanoylglycerol + L-serine -> CMP + H+ + phosphatidylserine (didodecanoyl, n-C12:0)  (cytosol)
   Genes: 445974.6.peg.378
   MetaNetX MNXR69812

33. Phosphatidylserine decarboxylase (n-C12:0), EC 4.1.1.65
   H+ + phosphatidylserine (didodecanoyl, n-C12:0) -> CO2 + phosphatidylethanolamine (didodecanoyl, n-C12:0)  (cytosol)
   Genes: 445974.6.peg.377
   MetaNetX MNXR84034

34. Lysophospholipase L1 (2-acylglycerophosphotidate, n-C12:0), EC 3.1.1.5
   1-acyl-sn-glycerol 3-phosphate(2-) + H2O -> laurate + Glycerol 3-phosphate + H+  (cytosol)
   Genes: 445974.6.peg.1117 or 445974.6.peg.180
   MetaNetX MNXR3269

35. glycerol-3-phosphate acyltransferase (C14:0), EC 2.3.1.15
   Glycerol 3-phosphate + Myristoyl-ACP (n-C14:0ACP) -> 1-tetradecanoyl-sn-glycerol 3-phosphate + acyl carrier protein  (cytosol)
   Genes: 445974.6.peg.1367 and 445974.6.peg.2428
   MetaNetX MNXR69065

36. 1-tetradecanoyl-sn-glycerol 3-phosphate O-acyltransferase (n-C14:0), EC 2.3.1.51
   1-tetradecanoyl-sn-glycerol 3-phosphate + Myristoyl-ACP (n-C14:0ACP) -> acyl carrier protein + 1,2-ditetradecanoyl-sn-glycerol 3-phosphate  (cytosol)
   Genes: 445974.6.peg.2085
   MetaNetX MNXR81582

37. Lysophospholipase L1 (2-acylglycerophosphotidate, n-C14:0), EC 3.1.1.5
   1-tetradecanoyl-sn-glycerol 3-phosphate + H2O -> Glycerol 3-phosphate + H+ + tetradecanoate (n-C14:0)  (cytosol)
   Genes: 445974.6.peg.1117 or 445974.6.peg.180
   MetaNetX MNXR3270

38. glycerol-3-phosphate acyltransferase (C14:1), EC 2.3.1.15
   Glycerol 3-phosphate + cis-tetradec-7-enoyl-[acyl-carrier protein] (n-C14:1) -> 1-tetradec-7-enoyl-sn-glycerol 3-phosphate + acyl carrier protein  (cytosol)
   Genes: 445974.6.peg.1367 and 445974.6.peg.2428
   MetaNetX MNXR69066

39. 1-tetradec-7-enoyl-sn-glycerol 3-phosphate O-acyltransferase (n-C14:1), EC 2.3.1.51
   1-tetradec-7-enoyl-sn-glycerol 3-phosphate + cis-tetradec-7-enoyl-[acyl-carrier protein] (n-C14:1) -> acyl carrier protein + 1,2-ditetradec-7-enoyl-sn-glycerol 3-phosphate  (cytosol)
   Genes: 445974.6.peg.2085
   MetaNetX MNXR68313

40. CDP-diacylglycerol synthetase (n-C14:1), EC 2.7.7.41
   CTP + H+ + 1,2-ditetradec-7-enoyl-sn-glycerol 3-phosphate -> CDP-1,2-ditetradec-7-enoylglycerol + Diphosphate  (cytosol)
   Genes: 445974.6.peg.2342
   MetaNetX MNXR68649

41. Phosphatidylglycerol synthase (n-C14:1), EC 2.7.8.5
   CDP-1,2-ditetradec-7-enoylglycerol + Glycerol 3-phosphate -> CMP + H+ + Phosphatidylglycerophosphate (ditetradec-7-enoyl, n-C14:1)  (cytosol)
   Genes: 445974.6.peg.178 or 445974.6.peg.28
   MetaNetX MNXR69694

42. phosphatidylglycerol phosphate phosphatase (n-C14:1), EC 3.1.3.27
   H2O + Phosphatidylglycerophosphate (ditetradec-7-enoyl, n-C14:1) -> Phosphatidylglycerol (ditetradec-7-enoyl, n-C14:1) + phosphate  (cytosol)
   Genes: 445974.6.peg.2981 or 445974.6.peg.567
   MetaNetX MNXR94244

43. Phosphatidylserine syntase (n-C14:1), EC 2.7.8.8
   CDP-1,2-ditetradec-7-enoylglycerol + L-serine -> CMP + H+ + phosphatidylserine (ditetradec-7-enoyl, n-C14:1)  (cytosol)
   Genes: 445974.6.peg.378
   MetaNetX MNXR69814

44. Phosphatidylserine decarboxylase (n-C14:1), EC 4.1.1.65
   H+ + phosphatidylserine (ditetradec-7-enoyl, n-C14:1) -> CO2 + phosphatidylethanolamine (ditetradec-7-enoyl, n-C14:1)  (cytosol)
   Genes: 445974.6.peg.377
   MetaNetX MNXR94266

45. Lysophospholipase L1 (2-acylglycerophosphotidate, n-C14:1), EC 3.1.1.5
   1-tetradec-7-enoyl-sn-glycerol 3-phosphate + H2O -> Glycerol 3-phosphate + H+ + tetradecenoate (n-C14:1)  (cytosol)
   Genes: 445974.6.peg.1117 or 445974.6.peg.180
   MetaNetX MNXR69333

46. glycerol-3-phosphate acyltransferase (C16:0), EC 2.3.1.15
   Glycerol 3-phosphate + Palmitoyl-ACP (n-C16:0ACP) -> 1-hexadecanoyl-sn-glycerol 3-phosphate + acyl carrier protein  (cytosol)
   Genes: 445974.6.peg.1367 and 445974.6.peg.2428
   MetaNetX MNXR69067

47. palmitoyl-1-acylglycerol-3-phosphate O-acyltransferase, EC 2.3.1.51
   1-hexadecanoyl-sn-glycerol 3-phosphate + Palmitoyl-CoA (n-C16:0CoA) -> CoA + 1,2-dihexadecanoyl-sn-glycerol 3-phosphate  (cytosol)
   Genes: 445974.6.peg.2085
   MetaNetX MNXR94332

48. CDP-diacylglycerol synthetase (n-C16:0), EC 2.7.7.41
   CTP + H+ + 1,2-dihexadecanoyl-sn-glycerol 3-phosphate -> CDP-1,2-dihexadecanoylglycerol + Diphosphate  (cytosol)
   Genes: 445974.6.peg.2342
   MetaNetX MNXR82153

49. Phosphatidylglycerol synthase (n-C16:0), EC 2.7.8.5
   CDP-1,2-dihexadecanoylglycerol + Glycerol 3-phosphate -> CMP + H+ + Phosphatidylglycerophosphate (dihexadecanoyl, n-C16:0)  (cytosol)
   Genes: 445974.6.peg.178 or 445974.6.peg.28
   MetaNetX MNXR69695

50. phosphatidylglycerol phosphate phosphatase (n-C16:0), EC 3.1.3.27
   H2O + Phosphatidylglycerophosphate (dihexadecanoyl, n-C16:0) -> Phosphatidylglycerol (dihexadecanoyl, n-C16:0) + phosphate  (cytosol)
   Genes: 445974.6.peg.2981 or 445974.6.peg.567
   MetaNetX MNXR69683

51. Phosphatidylserine syntase (n-C16:0), EC 2.7.8.8
   CDP-1,2-dihexadecanoylglycerol + L-serine -> CMP + H+ + phosphatidylserine (dihexadecanoyl, n-C16:0)  (cytosol)
   Genes: 445974.6.peg.378
   MetaNetX MNXR69815

52. Phosphatidylserine decarboxylase (n-C16:0), EC 4.1.1.65
   H+ + phosphatidylserine (dihexadecanoyl, n-C16:0) -> CO2 + phosphatidylethanolamine (dihexadecanoyl, n-C16:0)  (cytosol)
   Genes: 445974.6.peg.377
   MetaNetX MNXR69804

53. 1-hexadecanoyl-sn-glycerol 3-phosphate O-acyltransferase (n-C16:0), EC 2.3.1.51
   1-hexadecanoyl-sn-glycerol 3-phosphate + Palmitoyl-ACP (n-C16:0ACP) -> acyl carrier protein + 1,2-dihexadecanoyl-sn-glycerol 3-phosphate  (cytosol)
   Genes: 445974.6.peg.2085
   MetaNetX MNXR81583

54. Lysophospholipase L1 (2-acylglycerophosphotidate, n-C16:0), EC 3.1.1.5
   1-hexadecanoyl-sn-glycerol 3-phosphate + H2O -> Glycerol 3-phosphate + H+ + Hexadecanoate (n-C16:0)  (cytosol)
   Genes: 445974.6.peg.1117 or 445974.6.peg.180
   MetaNetX MNXR69334

55. glycerol-3-phosphate acyltransferase (C16:1), EC 2.3.1.15
   Glycerol 3-phosphate + cis-hexadec-9-enoyl-[acyl-carrier protein] (n-C16:1) -> 1-hexadec-9-enoyl-sn-glycerol 3-phosphate + acyl carrier protein  (cytosol)
   Genes: 445974.6.peg.1367 and 445974.6.peg.2428
   MetaNetX MNXR82925

56. 1-hexadec-7-enoyl-sn-glycerol 3-phosphate O-acyltransferase (n-C16:1), EC 2.3.1.51
   1-hexadec-9-enoyl-sn-glycerol 3-phosphate + cis-hexadec-9-enoyl-[acyl-carrier protein] (n-C16:1) -> acyl carrier protein + 1,2-dihexadec-9-enoyl-sn-glycerol 3-phosphate  (cytosol)
   Genes: 445974.6.peg.2085
   MetaNetX MNXR81585

57. CDP-diacylglycerol synthetase (n-C16:1), EC 2.7.7.41
   CTP + H+ + 1,2-dihexadec-9-enoyl-sn-glycerol 3-phosphate -> CDP-1,2-dihexadec-9-enoylglycerol + Diphosphate  (cytosol)
   Genes: 445974.6.peg.2342
   MetaNetX MNXR68652

58. Phosphatidylglycerol synthase (n-C16:1), EC 2.7.8.5
   CDP-1,2-dihexadec-9-enoylglycerol + Glycerol 3-phosphate -> CMP + H+ + Phosphatidylglycerophosphate (dihexadec-9-enoyl, n-C16:1)  (cytosol)
   Genes: 445974.6.peg.178 or 445974.6.peg.28
   MetaNetX MNXR69697

59. phosphatidylglycerol phosphate phosphatase (n-C16:1), EC 3.1.3.27
   H2O + Phosphatidylglycerophosphate (dihexadec-9-enoyl, n-C16:1) -> Phosphatidylglycerol (dihexadec-9-enoyl, n-C16:1) + phosphate  (cytosol)
   Genes: 445974.6.peg.2981 or 445974.6.peg.567
   MetaNetX MNXR69685

60. Phosphatidylserine syntase (n-C16:1), EC 2.7.8.8
   CDP-1,2-dihexadec-9-enoylglycerol + L-serine -> CMP + H+ + phosphatidylserine (dihexadec-9-enoyl, n-C16:1)  (cytosol)
   Genes: 445974.6.peg.378
   MetaNetX MNXR69816

61. Phosphatidylserine decarboxylase (n-C16:1), EC 4.1.1.65
   H+ + phosphatidylserine (dihexadec-9-enoyl, n-C16:1) -> CO2 + phosphatidylethanolamine (dihexadec-9enoyl, n-C16:1)  (cytosol)
   Genes: 445974.6.peg.377
   MetaNetX MNXR84036

62. Lysophospholipase L1 (2-acylglycerophosphotidate, n-C16:1), EC 3.1.1.5
   1-hexadec-9-enoyl-sn-glycerol 3-phosphate + H2O -> Glycerol 3-phosphate + H+ + Hexadecenoate (n-C16:1)  (cytosol)
   Genes: 445974.6.peg.1117 or 445974.6.peg.180
   MetaNetX MNXR80380

63. glycerol-3-phosphate acyltransferase (C18:0), EC 2.3.1.15
   Glycerol 3-phosphate + Octadecanoyl-ACP (n-C18:0ACP) -> 1-octadecanoyl-sn-glycerol 3-phosphate + acyl carrier protein  (cytosol)
   Genes: 445974.6.peg.1367 and 445974.6.peg.2428
   MetaNetX MNXR82926

64. stearoyl-1-acylglycerol-3-phosphate O-acyltransferase, EC 2.3.1.51
   1-octadecanoyl-sn-glycerol 3-phosphate + Stearoyl-CoA (n-C18:0CoA) -> CoA + 1,2-dioctadecanoyl-sn-glycerol 3-phosphate  (cytosol)
   Genes: 445974.6.peg.2085
   MetaNetX MNXR94334

65. CDP-diacylglycerol synthetase (n-C18:0), EC 2.7.7.41
   CTP + H+ + 1,2-dioctadecanoyl-sn-glycerol 3-phosphate -> CDP-1,2-dioctadecanoylglycerol + Diphosphate  (cytosol)
   Genes: 445974.6.peg.2342
   MetaNetX MNXR82154

66. Phosphatidylglycerol synthase (n-C18:0), EC 2.7.8.5
   CDP-1,2-dioctadecanoylglycerol + Glycerol 3-phosphate -> CMP + H+ + Phosphatidylglycerophosphate (dioctadecanoyl, n-C18:0)  (cytosol)
   Genes: 445974.6.peg.178 or 445974.6.peg.28
   MetaNetX MNXR69698

67. phosphatidylglycerol phosphate phosphatase (n-C18:0), EC 3.1.3.27
   H2O + Phosphatidylglycerophosphate (dioctadecanoyl, n-C18:0) -> Phosphatidylglycerol (dioctadecanoyl, n-C18:0) + phosphate  (cytosol)
   Genes: 445974.6.peg.2981 or 445974.6.peg.567
   MetaNetX MNXR69686

68. Phosphatidylserine syntase (n-C18:0), EC 2.7.8.8
   CDP-1,2-dioctadecanoylglycerol + L-serine -> CMP + H+ + phosphatidylserine (dioctadecanoyl, n-C18:0)  (cytosol)
   Genes: 445974.6.peg.378
   MetaNetX MNXR69817

69. Phosphatidylserine decarboxylase (n-C18:0), EC 4.1.1.65
   H+ + phosphatidylserine (dioctadecanoyl, n-C18:0) -> CO2 + phosphatidylethanolamine (dioctadecanoyl, n-C18:0)  (cytosol)
   Genes: 445974.6.peg.377
   MetaNetX MNXR69806

70. 1-octadecanoyl-sn-glycerol 3-phosphate O-acyltransferase (n-C18:0), EC 2.3.1.51
   1-octadecanoyl-sn-glycerol 3-phosphate + Octadecanoyl-ACP (n-C18:0ACP) -> acyl carrier protein + 1,2-dioctadecanoyl-sn-glycerol 3-phosphate  (cytosol)
   Genes: 445974.6.peg.2085
   MetaNetX MNXR81586

71. Lysophospholipase L1 (2-acylglycerophosphotidate, n-C18:0), EC 3.1.1.5
   1-octadecanoyl-sn-glycerol 3-phosphate + H2O -> Glycerol 3-phosphate + H+ + octadecanoate (n-C18:0)  (cytosol)
   Genes: 445974.6.peg.1117 or 445974.6.peg.180
   MetaNetX MNXR69336

72. glycerol-3-phosphate acyltransferase (C18:1), EC 2.3.1.15
   Glycerol 3-phosphate + cis-octadec-11-enoyl-[acyl-carrier protein] (n-C18:1) -> 1-octadec-11-enoyl-sn-glycerol 3-phosphate + acyl carrier protein  (cytosol)
   Genes: 445974.6.peg.1367 and 445974.6.peg.2428
   MetaNetX MNXR82928

73. 1-octadec-7-enoyl-sn-glycerol 3-phosphate O-acyltransferase (n-C18:1), EC 2.3.1.51
   1-octadec-11-enoyl-sn-glycerol 3-phosphate + cis-octadec-11-enoyl-[acyl-carrier protein] (n-C18:1) -> acyl carrier protein + 1,2-dioctadec-11-enoyl-sn-glycerol 3-phosphate  (cytosol)
   Genes: 445974.6.peg.2085
   MetaNetX MNXR81588

74. CDP-diacylglycerol synthetase (n-C18:1), EC 2.7.7.41
   CTP + H+ + 1,2-dioctadec-11-enoyl-sn-glycerol 3-phosphate -> CDP-1,2-dioctadec-11-enoylglycerol + Diphosphate  (cytosol)
   Genes: 445974.6.peg.2342
   MetaNetX MNXR68654

75. Phosphatidylglycerol synthase (n-C18:1), EC 2.7.8.5
   CDP-1,2-dioctadec-11-enoylglycerol + Glycerol 3-phosphate -> CMP + H+ + Phosphatidylglycerophosphate (dioctadec-11-enoyl, n-C18:1)  (cytosol)
   Genes: 445974.6.peg.178 or 445974.6.peg.28
   MetaNetX MNXR69699

76. phosphatidylglycerol phosphate phosphatase (n-C18:1), EC 3.1.3.27
   H2O + Phosphatidylglycerophosphate (dioctadec-11-enoyl, n-C18:1) -> Phosphatidylglycerol (dioctadec-11-enoyl, n-C18:1) + phosphate  (cytosol)
   Genes: 445974.6.peg.2981 or 445974.6.peg.567
   MetaNetX MNXR69687

77. Phosphatidylserine syntase (n-C18:1), EC 2.7.8.8
   CDP-1,2-dioctadec-11-enoylglycerol + L-serine -> CMP + H+ + phosphatidylserine (dioctadec-11-enoyl, n-C18:1)  (cytosol)
   Genes: 445974.6.peg.378
   MetaNetX MNXR69818

78. Phosphatidylserine decarboxylase (n-C18:1), EC 4.1.1.65
   H+ + phosphatidylserine (dioctadec-11-enoyl, n-C18:1) -> CO2 + phosphatidylethanolamine (dioctadec-11-enoyl, n-C18:1)  (cytosol)
   Genes: 445974.6.peg.377
   MetaNetX MNXR69807

79. Lysophospholipase L1 (2-acylglycerophosphotidate, n-C18:1), EC 3.1.1.5
   1-octadec-11-enoyl-sn-glycerol 3-phosphate + H2O -> Glycerol 3-phosphate + H+ + octadecenoate (n-C18:1)  (cytosol)
   Genes: 445974.6.peg.1117 or 445974.6.peg.180
   MetaNetX MNXR69337

80. anteisopentadecanoyl-glycerol-3-phosphate O-acyltransferase, EC 2.3.1.15
   fa4coa,Anteiso-C15:0 CoA Anteisopentadecanoyl-CoA + Glycerol 3-phosphate + H+ -> 1-anteisopentadecanoyl-sn-glycerol 3-phosphate (12-methyl-tetradecanoyl, anteiso-C15) + CoA  (cytosol)
   Genes: 445974.6.peg.1367 and 445974.6.peg.2428
   MetaNetX MNXR28666

81. anteisopentadecanoyl-1-acylglycerol-3-phosphate O-acyltransferase, EC 2.3.1.51
   1-anteisopentadecanoyl-sn-glycerol 3-phosphate (12-methyl-tetradecanoyl, anteiso-C15) + fa4coa,Anteiso-C15:0 CoA Anteisopentadecanoyl-CoA -> CoA + H+ + 1,2-dianteisopentadecanoyl-sn-glycerol 3-phosphate (12-methyl-tetradecanoyl, anteiso-C15)  (cytosol)
   Genes: 445974.6.peg.2085
   MetaNetX MNXR28675

82. anteisopentadecanoyl-phosphatidate cytidylyltransferase, EC 2.7.7.41
   CTP + H+ + 1,2-dianteisopentadecanoyl-sn-glycerol 3-phosphate (12-methyl-tetradecanoyl, anteiso-C15) -> CDP-1,2-dianteisopentadecanoylglycerol (12-methyl-tetradecanoyl, anteiso-C15) + Diphosphate  (cytosol)
   Genes: 445974.6.peg.2342
   MetaNetX MNXR80505

83. anteisopentadecanoyl-CDPdiacylglycerolsn-glycerol-3-phosphate 3-phosphatidyltransferase, EC 2.7.8.5
   CDP-1,2-dianteisopentadecanoylglycerol (12-methyl-tetradecanoyl, anteiso-C15) + Glycerol 3-phosphate -> CMP + H+ + Phosphatidylglycerophosphate (12-methyl-tetradecanoyl, anteiso-C15)  (cytosol)
   Genes: 445974.6.peg.178 or 445974.6.peg.28
   MetaNetX MNXR28720

84. anteisopentadecanoyl-Phosphatidylglycerophosphate phosphohydrolase, EC 3.1.3.27
   H2O + Phosphatidylglycerophosphate (12-methyl-tetradecanoyl, anteiso-C15) -> Phosphatidylglycerol (12-methyl-tetradecanoyl, anteiso-C15) + phosphate  (cytosol)
   Genes: 445974.6.peg.2981 or 445974.6.peg.567
   MetaNetX MNXR28726

85. anteisopentadecanoyl-CDPdiacylglycerol-serine O-phosphatidyltransferase, EC 2.7.8.8
   CDP-1,2-dianteisopentadecanoylglycerol (12-methyl-tetradecanoyl, anteiso-C15) + L-serine -> CMP + H+ + Phosphatidylserine (12-methyl-tetradecanoyl, anteiso-C15)  (cytosol)
   Genes: 445974.6.peg.378
   MetaNetX MNXR28687

86. anteisopentadecanoyl-phosphatidylserine decarboxylase, EC 4.1.1.65
   H+ + Phosphatidylserine (12-methyl-tetradecanoyl, anteiso-C15) -> CO2 + Phosphatidylethanolamine (12-methyl-tetradecanoyl, anteiso-C15)  (cytosol)
   Genes: 445974.6.peg.377
   MetaNetX MNXR28693

87. anteisoheptadecanoyl-glycerol-3-phosphate O-acyltransferase, EC 2.3.1.15
   fa12coa,Anteiso-C17:0 CoA Anteisoheptadecanoyl-CoA + Glycerol 3-phosphate -> 1-anteisoheptadecanoyl-sn-glycerol 3-phosphate (14-methyl-hexadecanoyl, anteiso-C17) + CoA  (cytosol)
   Genes: 445974.6.peg.1367 and 445974.6.peg.2428
   MetaNetX MNXR28663